# Cardiolipin Biosynthesis CL(18:4(6Z,9Z,12Z,15Z)/20:4(5Z,8Z,11Z,14Z)/22:6(4Z,7Z,10Z,13Z,16Z,19Z)/20:5(5Z,8Z,11Z,14Z,17Z)) (SMP0660813)

Organism: Rattus norvegicus
Category: Metabolite Pathway / Metabolic

## Summary
Cardiolipin (CL) is an important component of the inner mitochondrial membrane where it constitutes about 20% of the total lipid composition. It is essential for the optimal function of numerous enzymes that are involved in mitochondrial energy metabolism (Wikipedia). Cardiolipin biosynthesis occurs mainly in the mitochondria, but there also exists an alternative synthesis route for CDP-diacylglycerol that takes place in the endoplasmic reticulum. This second route may supplement this pathway. All membrane-localized enzymes are coloured dark green in the image. First, dihydroxyacetone phosphate (or glycerone phosphate) from glycolysis is used by the cytosolic enzyme glycerol-3-phosphate dehydrogenase [NAD(+)] to synthesize sn-glycerol 3-phosphate. Second, the mitochondrial outer membrane enzyme glycerol-3-phosphate acyltransferase esterifies an acyl-group to the sn-1 position of sn-glycerol 3-phosphate to form 1-acyl-sn-glycerol 3-phosphate (lysophosphatidic acid or LPA). Third, the enzyme 1-acyl-sn-glycerol-3-phosphate acyltransferase converts LPA into phosphatidic acid (PA or 1,2-diacyl-sn-glycerol 3-phosphate) by esterifying an acyl-group to the sn-2 position of the glycerol backbone. PA is then transferred to the inner mitochondrial membrane to continue cardiolipin synthesis. Fourth, magnesium-dependent phosphatidate cytidylyltransferase catalyzes the conversion of PA into CDP-diacylglycerol. Fifth, CDP-diacylglycerol--glycerol-3-phosphate 3-phosphatidyltransferase synthesizes phosphatidylglycerophosphate (PGP). Sixth, phosphatidylglycerophosphatase and protein-tyrosine phosphatase dephosphorylates PGP to form phosphatidylglycerol (PG). Last, cardiolipin synthase catalyzes the synthesis of cardiolipin by transferring a phosphatidyl group from a second CDP-diacylglycerol to PG. It requires a divalent metal cation cofactor.

## References
PMID 15057822, PMID 22673903, PMID 15489334, PMID 15632090